One subsystem of iPS189_v4 (Waschina/gapseqEval), a genome-scale metabolic model of Mycoplasmoides genitalium G37: 6 reactions and 5 genes.
The model file names no subsystems; reactions are grouped by the subsystem or pathway that their identifiers have in BiGG, VMH, KEGG or MetaCyc, so a group may be only a fragment of its pathway.

- 2-Deoxy-D-ribose 5-phosphate ⇌ Acetaldehyde + Glyceraldehyde 3-phosphate in the cytoplasm. Deoxyribose-phosphate aldolase (EC 4.1.2.4), encoded by MG050.
- D-Erythrose 4-phosphate + D-Xylulose 5-phosphate ⇌ Glyceraldehyde 3-phosphate + D-Fructose 6-phosphate in the cytoplasm. transketolase (EC 2.2.1.1), encoded by MG066.
- alpha-D-Ribose 5-phosphate + D-Xylulose 5-phosphate ⇌ Glyceraldehyde 3-phosphate + Sedoheptulose 7-phosphate in the cytoplasm. transketolase (EC 2.2.1.1), encoded by MG066.
- D-Glucose 6-phosphate ⇌ beta-D-glucose 6-phosphate in the cytoplasm. Glucose-6-phosphate isomerase (EC 5.3.1.9), encoded by MG111.
- alpha-D-Ribose 5-phosphate ⇌ D-Ribulose 5-phosphate in the cytoplasm. ribose-5-phosphate isomerase (EC 5.3.1.6), encoded by MG396.
- D-Ribulose 5-phosphate ⇌ D-Xylulose 5-phosphate in the cytoplasm. ribulose 5-phosphate 3-epimerase (EC 5.1.3.1), encoded by MG112.

Genes: MG050, MG066, MG111, MG396, MG112

Subsystem: Pentose phosphate pathway